One subsystem of Path2Models BMID000000141062, a genome-scale metabolic model of Klebsiella pneumoniae subsp. pneumoniae (strain HS11286): 26 reactions and 32 genes.
The model assigns no subsystems; reactions are grouped by the KEGG pathway of their KEGG reaction, so a group may be only a fragment of its pathway. Arrows are two-way because the pipeline did not curate directions.

1. D-Ribulose-5-phosphate 3-epimerase, EC 5.1.3.1
   D-xylulose 5-phosphate(2-) ⇌ D-ribulose 5-phosphate(2-)  (intracellular)
   Genes: KPHS_49090

2. ATP:D-ribulose 5-phosphotransferase, EC 2.7.1.16, 2.7.1.47
   H(+) + D-ribulose 5-phosphate(2-) + ADP ⇌ ATP + D-Ribulose  (intracellular)
   Genes: KPHS_07750

3. Ribitol:NAD+ 2-oxidoreductase, EC 1.1.1.56
   H(+) + NADH(2-) + D-Ribulose ⇌ D-ribitol + NAD(+)  (intracellular)
   Genes: KPHS_36060

4. D-arabinitol:NAD 4-oxidoreductase, EC 1.1.1.11
   H(+) + NADH(2-) + D-Xylulose ⇌ D-arabinitol + NAD(+)  (intracellular)
   Genes: KPHS_36030

5. UDP-glucose:NAD+ 6-oxidoreductase, EC 1.1.1.22
   H2O + UDP-D-glucose(2-) + 2 NAD(+) ⇌ 3 H(+) + 2 NADH(2-) + UDP-alpha-D-glucuronate(3-)  (intracellular)
   Genes: KPHS_35540

6. D-Mannonate:NAD+ 5-oxidoreductase, EC 1.1.1.57
   H(+) + NADH(2-) + D-fructuronate ⇌ D-mannonate + NAD(+)  (intracellular)
   Genes: KPHS_24990 or KPHS_36710

7. D-mannonate hydro-lyase, EC 4.2.1.8
   H2O + 2-dehydro-3-deoxy-D-gluconate ⇌ D-mannonate  (intracellular)
   Genes: KPHS_36700 or KPHS_47590

8. D-Altronate:NAD+ 3-oxidoreductase, EC 1.1.1.57, 1.1.1.58
   H(+) + NADH(2-) + D-Tagaturonate ⇌ D-altronate + NAD(+)  (intracellular)
   Genes: KPHS_06540 or KPHS_25700

9. D-altronate hydro-lyase (2-dehydro-3-deoxy-D-gluconate-forming), EC 4.2.1.7
   H2O + 2-dehydro-3-deoxy-D-gluconate ⇌ D-altronate  (intracellular)
   Genes: KPHS_46520

10. 2-Dehydro-3-deoxy-D-gluconate:NAD+ 5-oxidoreductase, EC 1.1.1.125, 1.1.1.127
   H(+) + NADH(2-) + 3-deoxy-D-glycero-hexo-2,5-diulosonate ⇌ 2-dehydro-3-deoxy-D-gluconate + NAD(+)  (intracellular)
   Genes: KPHS_21400 or KPHS_43310

11. ATP:3-dehydro-L-gulonate 6-phosphotransferase, EC 2.7.1.53
   H(+) + 3-dehydro-L-gulonate 6-phosphate + ADP ⇌ ATP + 3-dehydro-L-gulonate  (intracellular)
   Genes: KPHS_09910

12. L-Arabinose aldose-ketose-isomerase, EC 5.3.1.4
   L-arabinopyranose ⇌ L-Ribulose  (intracellular)
   Genes: KPHS_07740

13. ATP:L-ribulose 5-phosphotransferase, EC 2.7.1.16
   H(+) + ADP + L-ribulose 5-phosphate(2-) ⇌ L-Ribulose + ATP  (intracellular)
   Genes: KPHS_07750

14. L-ribulose-5-phosphate 4-epimerase, EC 5.1.3.4
   D-xylulose 5-phosphate(2-) ⇌ L-ribulose 5-phosphate(2-)  (intracellular)
   Genes: KPHS_07730 or KPHS_04380

15. L-ribulose-5-phosphate 3-epimerase, EC 5.-.-.-, 5.1.3.1, 5.1.3.22
   L-xylulose 5-phosphate(2-) ⇌ L-ribulose 5-phosphate(2-)  (intracellular)
   Genes: KPHS_04370

16. ATP:D-xylulose 5-phosphotransferase, EC 2.7.1.17
   H(+) + D-xylulose 5-phosphate(2-) + ADP ⇌ ATP + D-Xylulose  (intracellular)
   Genes: KPHS_14730 or KPHS_36020 or KPHS_50870

17. D-xylose aldose-ketose-isomerase, EC 5.3.1.5
   D-xylose ⇌ D-Xylulose  (intracellular)
   Genes: KPHS_05660 or KPHS_50880

18. UTP:alpha-D-glucose-1-phosphate uridylyltransferase, EC 2.7.7.9
   H(+) + diphosphate(3-) + UDP-D-glucose(2-) ⇌ H(+) + UTP (3-) + alpha-D-glucose 1-phosphate(2-)  (intracellular)
   Genes: KPHS_31990 or KPHS_35740

19. D-glucuronate aldose-ketose-isomerase, EC 5.3.1.12
   D-glucopyranuronate ⇌ D-fructuronate  (intracellular)
   Genes: KPHS_46530

20. D-Galacturonate aldose-ketose-isomerase, EC 5.3.1.12
   D-Tagaturonate ⇌ alpha-D-galacturonate  (intracellular)
   Genes: KPHS_46530

21. Pectin pectylhydrolase, EC 3.1.1.11
   H2O + a pectin ⇌ methanol + Pectate  (intracellular)
   Genes: KPHS_16170

22. 4-(4-deoxy-alpha-D-galact-4-enuronosyl)-D-galacturonate lyase, EC 4.2.2.6
   2 5-dehydro-4-deoxy-D-glucuronate ⇌ 4-(4-deoxy-alpha-D-gluc-4-enuronosyl)-D-galacturonate  (intracellular)
   Genes: KPHS_43330

23. L-xylulose 1-phosphate glycolaldehyde-lyase (glycerone-phosphate-forming), EC 4.1.2.19
   H(+) + glycolaldehyde + glycerone phosphate ⇌ L-Xylulose 1-phosphate  (intracellular)
   Genes: KPHS_00630

24. ATP:L-xylulose 1-phosphotransferase, EC 2.7.1.5
   ATP + L-Xylulose ⇌ ADP + L-Xylulose 1-phosphate  (intracellular)
   Genes: KPHS_00650

25. 3-dehydro-L-gulonate-6-phosphate carboxy-lyase, EC 4.1.1.85
   H(+) + 3-dehydro-L-gulonate 6-phosphate ⇌ L-xylulose 5-phosphate(2-) + CO(2)  (intracellular)
   Genes: KPHS_04360

26. ATP:L-xylulose 5-phosphotransferase, EC 2.7.1.53
   H(+) + L-xylulose 5-phosphate(2-) + ADP ⇌ ATP + L-Xylulose  (intracellular)
   Genes: KPHS_09910

Subsystem: Pentose and glucuronate interconversions